SGB_006 (petemeng/metagenomics-best-practices): UDP-alpha-D-galactose biosynthesis
Organism: an organism or community that the file does not name
3 reactions and 3 genes.

1. UDPglucose 4-epimerase, EC 5.1.3.2
   UDP-glucose <=> UDP-galactose  (cytosol)
   Genes: SGB_006__k141_19013_2 or SGB_006__k141_31911_3 or SGB_006__k141_42715_3

2. UDP-N-acetyl-D-glucosamine 4-epimerase, EC 5.1.3.2
   UDP-N-acetylglucosamine <=> UDP-N-acetyl-D-galactosamine  (cytosol)
   Genes: SGB_006__k141_19013_2 or SGB_006__k141_31911_3 or SGB_006__k141_42715_3

3. dTDPglucose 4-epimerase, EC 5.1.3.2
   dTDPglucose <=> dTDP-galactose  (cytosol)
   Genes: SGB_006__k141_19013_2 or SGB_006__k141_31911_3 or SGB_006__k141_42715_3

Genes: SGB_006__k141_19013_2, SGB_006__k141_31911_3, SGB_006__k141_42715_3